Primary bile acid biosynthesis in Bacteroides intestinalis
Subsystem of 329854.497 (emmamglass/ProbioticsAndWomensHealth), a genome-scale metabolic model of Bacteroides intestinalis. It holds 4 reactions and 2 genes.
The model file names no subsystems; reactions are grouped by the subsystem or pathway that their identifiers have in BiGG, VMH, KEGG or MetaCyc, so a group may be only a fragment of its pathway.
The model names genes by KEGG entries, such as mmed:Mame_02196. These are probably homologs, not this organism's own genes.

1. Glycochenodeoxycholate amidohydrolase (rxn02795_c), EC 3.5.1.24
   Glycochenodeoxycholate + H2O <=> Chenodiol + Glycine  (cytosol)
   Genes: mmed:Mame_02196 or bis:DXK01_017585

2. Glycocholate amidohydrolase (rxn04068_c), EC 3.5.1.24
   Glycocholate + H2O <=> Cholate + Glycine  (cytosol)
   Genes: mmed:Mame_02196 or bis:DXK01_017585

3. Taurocholate amidohydrolase (rxn02015_c), EC 3.5.1.24
   Taurocholate + H2O <=> Taurine + Cholate  (cytosol)
   Genes: mmed:Mame_02196 or bis:DXK01_017585

4. chenodeoxycholoyltaurine amidohydrolase (rxn02796_c), EC 3.5.1.24, 3.5.1.74
   Taurochenodeoxycholate + H2O <=> Taurine + Chenodiol  (cytosol)
   Genes: mmed:Mame_02196 or bis:DXK01_017585

Genes: mmed:Mame_02196, bis:DXK01_017585